# Folate biosynthesis - Capnocytophaga sp. oral taxon 902
KEGG pathway capo00790
Organism: Capnocytophaga sp. oral taxon 902 (Prokaryotes > Bacteria > Bacteroidota > Capnocytophaga)
Derived from the reference map by orthology, which does not show that the pathway is active here.
Class: Metabolism > Metabolism of cofactors and vitamins

Tetrahydrofolate biosynthesis, GTP => THF (module M00126, partly present)
Step 1: GTP => Formamidopyrimidine nucleoside triphosphate. GTP + H2O <=> Formamidopyrimidine nucleoside triphosphate (R00428, EC 3.5.4.16). Catalysed by GTP cyclohydrolase IA: folE (HW278_01385).
Step 2: Formamidopyrimidine nucleoside triphosphate => 2,5-Diaminopyrimidine nucleoside triphosphate. Formamidopyrimidine nucleoside triphosphate + H2O <=> 2,5-Diaminopyrimidine nucleoside triphosphate + Formate (R05046, EC 3.5.4.16). Catalysed by GTP cyclohydrolase IA: folE.
Step 3: 2,5-Diaminopyrimidine nucleoside triphosphate <=> 2,5-Diamino-6-(5'-triphosphoryl-3',4'-trihydroxy-2'-oxopentyl)-amino-4-oxopyrimidine (R05048, EC 3.5.4.16). Catalysed by GTP cyclohydrolase IA: folE.
Step 4: 2,5-Diamino-6-(5'-triphosphoryl-3',4'-trihydroxy-2'-oxopentyl)-amino-4-oxopyrimidine => 7,8-Dihydroneopterin 3'-triphosphate. 7,8-Dihydroneopterin 3'-triphosphate + H2O <=> 2,5-Diamino-6-(5'-triphosphoryl-3',4'-trihydroxy-2'-oxopentyl)-amino-4-oxopyrimidine (R04639, EC 3.5.4.16). Catalysed by GTP cyclohydrolase IA: folE.
Step 5: 7,8-Dihydroneopterin 3'-triphosphate => Dihydroneopterin phosphate. Reaction R04638. No gene is listed for this step.
Step 6: Dihydroneopterin phosphate => 7,8-Dihydroneopterin. Reaction R04621. No gene is listed for this step.
Alternative to steps 5-6: 7,8-Dihydroneopterin 3'-triphosphate => 7,8-Dihydroneopterin. 7,8-Dihydroneopterin 3'-triphosphate + 3 H2O <=> 7,8-Dihydroneopterin + 3 Orthophosphate (R04620, EC 3.1.3.1). Catalysed by alkaline phosphatase: HW278_03285.
Step 7: 7,8-Dihydroneopterin => 6-(Hydroxymethyl)-7,8-dihydropterin. 7,8-Dihydroneopterin <=> Glycolaldehyde + 6-(Hydroxymethyl)-7,8-dihydropterin (R03504, EC 4.1.2.25). Catalysed by 7,8-dihydroneopterin aldolase/epimerase/oxygenase: folB (HW278_07040).
Step 8: 6-(Hydroxymethyl)-7,8-dihydropterin => 6-Hydroxymethyl-7,8-dihydropterin diphosphate. Reaction R03503. No gene is listed for this step.
Step 9: From the product of step 7: 6-(Hydroxymethyl)-7,8-dihydropterin => Dihydropteroate. Reaction R03066. No gene is listed for this step.
Step 10: From the product of step 8: 6-Hydroxymethyl-7,8-dihydropterin diphosphate => Dihydropteroate. Reaction R03067. No gene is listed for this step.
Step 11: Dihydropteroate => Dihydrofolate. ATP + Dihydropteroate + L-Glutamate <=> ADP + Orthophosphate + Dihydrofolate (R02237, EC 6.3.2.12, 6.3.2.17). Catalysed by dihydrofolate synthase / folylpolyglutamate synthase: HW278_11620.
Step 12: Dihydrofolate <=> Tetrahydrofolate. Tetrahydrofolate + NAD+ <=> Dihydrofolate + NADH + H+ (R00936, EC 1.5.1.3). Catalysed by dihydrofolate reductase: HW278_03770. Alternatively: Tetrahydrofolate + NADP+ <=> Dihydrofolate + NADPH + H+ (R00939, EC 1.5.1.3). Catalysed by dihydrofolate reductase: HW278_03770.

PreQ1 biosynthesis, GTP => 7-Aminomethyl-7-deazaguanine (module M00988, partly present)
Step 1: GTP => Formamidopyrimidine nucleoside triphosphate. Reaction R00428 (folE), as in step 1 of module M00126.
Step 2: Formamidopyrimidine nucleoside triphosphate => 2,5-Diaminopyrimidine nucleoside triphosphate. Reaction R05046 (folE), as in step 2 of module M00126.
Step 3: 2,5-Diaminopyrimidine nucleoside triphosphate => 2,5-Diamino-6-(5'-triphosphoryl-3',4'-trihydroxy-2'-oxopentyl)-amino-4-oxopyrimidine. Reaction R05048 (folE), as in step 3 of module M00126.
Step 4: 2,5-Diamino-6-(5'-triphosphoryl-3',4'-trihydroxy-2'-oxopentyl)-amino-4-oxopyrimidine => 7,8-Dihydroneopterin 3'-triphosphate. Reaction R04639 (folE), as in step 4 of module M00126.
Step 5: 7,8-Dihydroneopterin 3'-triphosphate => 6-Carboxy-5,6,7,8-tetrahydropterin. 7,8-Dihydroneopterin 3'-triphosphate + H2O <=> 6-Carboxy-5,6,7,8-tetrahydropterin + Acetaldehyde + Triphosphate (R09959, EC 4.1.2.50). Catalysed by 6-pyruvoyltetrahydropterin/6-carboxytetrahydropterin synthase: HW278_04335.
Step 6: 6-Carboxy-5,6,7,8-tetrahydropterin => 7-Carboxy-7-carbaguanine. 6-Carboxy-5,6,7,8-tetrahydropterin <=> 7-Carboxy-7-carbaguanine + Ammonia (R10002, EC 4.3.99.3). Catalysed by 7-carboxy-7-deazaguanine synthase: HW278_04655.
Step 7: 7-Carboxy-7-carbaguanine => 7-Cyano-7-carbaguanine. Reaction R09978. No gene is listed for this step.
Step 8: 7-Cyano-7-carbaguanine => 7-Aminomethyl-7-carbaguanine. Reaction R07605. No gene is listed for this step.

Further reactions
GTP => 2,5-Diamino-6-(5-phospho-D-ribosylamino)pyrimidin-4(3H)-one. GTP + 4 H2O <=> Formate + 2,5-Diamino-6-(5-phospho-D-ribosylamino)pyrimidin-4(3H)-one + 2 Orthophosphate (R00425, EC 3.5.4.25). Catalysed by 3,4-dihydroxy 2-butanone 4-phosphate synthase / GTP cyclohydrolase II: ribB (HW278_00110).
7,8-Dihydroneopterin 3'-triphosphate => 6-Pyruvoyltetrahydropterin. 7,8-Dihydroneopterin 3'-triphosphate <=> 6-Pyruvoyltetrahydropterin + Triphosphate (R04286, EC 4.2.3.12). Catalysed by 6-pyruvoyltetrahydropterin/6-carboxytetrahydropterin synthase: HW278_04335.
7,8-Dihydroneopterin => 7,8-Dihydroxanthopterin. 7,8-Dihydroneopterin + Oxygen <=> 7,8-Dihydroxanthopterin + Formate + Glycolaldehyde (R11037, EC 1.13.11.81). Catalysed by 7,8-dihydroneopterin aldolase/epimerase/oxygenase: folB.
7,8-Dihydroneopterin <=> 7,8-Dihydromonapterin (R11073, EC 5.1.99.8). Catalysed by 7,8-dihydroneopterin aldolase/epimerase/oxygenase: folB.
Dihydrofolate <=> Folate. Dihydrofolate + NAD+ <=> Folate + NADH + H+ (R02235, EC 1.5.1.3). Catalysed by dihydrofolate reductase: HW278_03770.
Folate => Tetrahydrofolate. Tetrahydrofolate + 2 NAD+ <=> Folate + 2 NADH + 2 H+ (R00937, EC 1.5.1.3). Catalysed by dihydrofolate reductase: HW278_03770.
Tetrahydrofolate <=> THF-L-glutamate. ATP + Tetrahydrofolate + L-Glutamate <=> ADP + Orthophosphate + THF-L-glutamate (R00942, EC 6.3.2.17). Catalysed by dihydrofolate synthase / folylpolyglutamate synthase: HW278_11620.
Folate => Tetrahydrofolate. Tetrahydrofolate + 2 NADP+ <=> Folate + 2 NADPH + 2 H+ (R00940, EC 1.5.1.3). Catalysed by dihydrofolate reductase: HW278_03770.
Dihydrofolate <=> Folate. Dihydrofolate + NADP+ <=> Folate + NADPH + H+ (R02236, EC 1.5.1.3). Catalysed by dihydrofolate reductase: HW278_03770.
7,8-Dihydrobiopterin => Tetrahydrobiopterin. Tetrahydrobiopterin + NADP+ <=> 7,8-Dihydrobiopterin + NADPH + H+ (R11765, EC 1.5.1.3). Catalysed by dihydrofolate reductase: HW278_03770.
THF-polyglutamate <=> THF-polyglutamate. ATP + THF-polyglutamate(n) + L-Glutamate <=> ADP + Orthophosphate + THF-polyglutamate(n+1) (R04241, EC 6.3.2.17). Catalysed by dihydrofolate synthase / folylpolyglutamate synthase: HW278_11620.

Compounds on the reference map, across all species
GTP; Tetrahydrofolate; 5-Phospho-alpha-D-ribose 1-diphosphate; 4-Hydroxybenzoate; Chorismate; Glycolaldehyde; Dihydrobiopterin; Tetrahydrobiopterin; Dihydrofolate; Folate; 4-Aminobenzoate; Sepiapterin; Dihydropteroate; 5,6,7,8-Tetrahydromethanopterin; 6-(Hydroxymethyl)-7,8-dihydropterin; 2,5-Diamino-6-(5-phospho-D-ribosylamino)pyrimidin-4(3H)-one; Pyrimidodiazepine; 7,8-Dihydrobiopterin; THF-polyglutamate; 6-Pyruvoyltetrahydropterin; 6-Lactoyl-5,6,7,8-tetrahydropterin; 6-Hydroxymethyl-7,8-dihydropterin diphosphate; 7,8-Dihydroneopterin; 7,8-Dihydroneopterin 3'-triphosphate; Formamidopyrimidine nucleoside triphosphate; 2,5-Diaminopyrimidine nucleoside triphosphate; Molybdopterin; Dihydroneopterin phosphate; Neopterin; 7,8-Dihydromethanopterin; 2,5-Diamino-6-(5'-triphosphoryl-3',4'-trihydroxy-2'-oxopentyl)-amino-4-oxopyrimidine; Biopterin; THF-L-glutamate; 4-Amino-4-deoxychorismate; 4a-Hydroxytetrahydrobiopterin; 7-Cyano-7-carbaguanine; 7-Aminomethyl-7-carbaguanine; Molybdoenzyme molybdenum cofactor; Precursor Z; Tetrahydrosarcinapterin; Adenylated molybdopterin; Guanylyl molybdenum cofactor; 6-Carboxy-5,6,7,8-tetrahydropterin; 7-Carboxy-7-carbaguanine; L-threo-Tetrahydrobiopterin; 4-(beta-D-Ribofuranosyl)aniline 5'-phosphate; N-[(7,8-Dihydropterin-6-yl)methyl]-4-(beta-D-ribofuranosyl)aniline 5'-phosphate; 7,8-Dihydroneopterin 2'-phosphate; 7,8-Dihydroneopterin 2',3'-cyclic phosphate; 5,6,7,8-Tetrahydromonapterin; 7,8-Dihydromonapterin; 7,8-Dihydroxanthopterin; 7,8-Dihydromonapterin 3'-triphosphate; 4-(beta-D-Ribofuranosyl)phenol 5'-phosphate; (8S)-3',8-Cyclo-7,8-dihydroguanosine 5'-triphosphate; Cytidylyl molybdenum cofactor; Thio-molybdenum cofactor; 6-(1'-Hydroxy-2'-oxopropyl)-tetrahydropterin

Related pathways
Purine metabolism; Phenylalanine, tyrosine and tryptophan biosynthesis; One carbon pool by folate; Methane metabolism
